Path2Models BMID000000142534: genome-scale metabolic model of Enterobacter cloacae subsp. dissolvens SDM
Generated automatically from KEGG and MetaCyc with the SuBliMinaL Toolbox for the Path2Models project (PMID 24180668). The file also holds 1177 placeholder transport steps without genes, one for each metabolite, which are not listed.

The model has 1290 reactions, 2297 metabolites and 892 genes. Metabolites by compartment: intracellular 1133, extracellular 1131, biomass 33.
The model assigns no subsystems; reactions are grouped by the KEGG pathway of their KEGG reaction, so a group may be only a fragment of its pathway. Arrows are two-way because the pipeline did not curate directions.

Subsystems (reactions, genes):
- Purine metabolism: 101, 84
- Pyrimidine metabolism: 79, 60
- Arginine and proline metabolism: 56, 45
- Amino sugar and nucleotide sugar metabolism: 49, 49
- Glycolysis / Gluconeogenesis: 45, 63
- Fatty acid biosynthesis: 43, 20
- Cysteine and methionine metabolism: 41, 37
- Pyruvate metabolism: 40, 61
- Glycine, serine and threonine metabolism: 38, 42
- Starch and sucrose metabolism: 37, 46
- Fatty acid degradation: 36, 14
- Galactose metabolism: 32, 24
- Phenylalanine, tyrosine and tryptophan biosynthesis: 32, 21
- Ubiquinone and other terpenoid-quinone biosynthesis: 30, 22
- Alanine, aspartate and glutamate metabolism: 30, 28
- Pentose phosphate pathway: 29, 35
- Glycerophospholipid metabolism: 29, 23
- Carbon fixation pathways in prokaryotes: 28, 67
- Methane metabolism: 27, 50
- Fructose and mannose metabolism: 27, 32
- Pentose and glucuronate interconversions: 27, 30
- Folate biosynthesis: 27, 19
- One carbon pool by folate: 26, 19
- Citrate cycle (TCA cycle): 25, 40
- Glyoxylate and dicarboxylate metabolism: 25, 34
- Fatty acid elongation: 25, 11
- Aminoacyl-tRNA biosynthesis: 25, 28
- Valine, leucine and isoleucine biosynthesis: 24, 19
- Reactions with no subsystem: 21, 60
- Butanoate metabolism: 21, 40
- Phenylalanine metabolism: 21, 22
- Carbon fixation in photosynthetic organisms: 20, 28
- Pantothenate and CoA biosynthesis: 20, 25
- Lipopolysaccharide biosynthesis: 20, 17
- Porphyrin and chlorophyll metabolism: 20, 18
- Valine, leucine and isoleucine degradation: 19, 17
- Propanoate metabolism: 19, 23
- Glutathione metabolism: 19, 22
- Tyrosine metabolism: 19, 16
- Nicotinate and nicotinamide metabolism: 19, 18
- Nitrogen metabolism: 18, 24
- Biotin metabolism: 18, 19
- Vitamin B6 metabolism: 17, 10
- Terpenoid backbone biosynthesis: 16, 13
- Lysine biosynthesis: 15, 18
- Histidine metabolism: 15, 12
- Ascorbate and aldarate metabolism: 14, 21
- Sulfur metabolism: 14, 14
- Peptidoglycan biosynthesis: 14, 11
- Selenocompound metabolism: 13, 16
- Thiamine metabolism: 13, 11
- Inositol phosphate metabolism: 12, 8
- Glycerolipid metabolism: 12, 11
- Riboflavin metabolism: 12, 9
- Biosynthesis of unsaturated fatty acids: 10, 16
- Lysine degradation: 10, 13
- Aminobenzoate degradation: 10, 10
- Cyanoamino acid metabolism: 10, 10
- beta-Alanine metabolism: 10, 11
- Benzoate degradation: 8, 12
- Streptomycin biosynthesis: 8, 8
- D-Glutamine and D-glutamate metabolism: 7, 8
- Tryptophan metabolism: 6, 11
- C5-Branched dibasic acid metabolism: 6, 13
- Dioxin degradation: 6, 3
- Taurine and hypotaurine metabolism: 6, 10
- Phosphonate and phosphinate metabolism: 6, 10
- Lipoic acid metabolism: 6, 3
- alpha-Linolenic acid metabolism: 5, 2
- Geraniol degradation: 4, 4
- Tropane, piperidine and pyridine alkaloid biosynthesis: 4, 3
- Polyketide sugar unit biosynthesis: 4, 4
- Ether lipid metabolism: 4, 1
- Arachidonic acid metabolism: 4, 5
- Chloroalkane and chloroalkene degradation: 4, 4
- Phenylpropanoid biosynthesis: 4, 3
- Synthesis and degradation of ketone bodies: 3, 5
- Biosynthesis of siderophore group nonribosomal peptides: 3, 4
- Glucosinolate biosynthesis: 3, 3
- Isoquinoline alkaloid biosynthesis: 3, 3
- Xylene degradation: 3, 3
- Butirosin and neomycin biosynthesis: 3, 3
- Sphingolipid metabolism: 3, 2
- Nitrotoluene degradation: 3, 4
- Novobiocin biosynthesis: 2, 3
- Caprolactam degradation: 2, 4
- D-Alanine metabolism: 2, 4
- Toluene degradation: 2, 2
- Naphthalene degradation: 2, 3
- Ethylbenzene degradation: 2, 2
- Limonene and pinene degradation: 2, 3
- Glycosphingolipid biosynthesis - ganglio series: 2, 1
- Retinol metabolism: 2, 2
- Glycosaminoglycan degradation: 2, 1
- Atrazine degradation: 1, 3
- Styrene degradation: 1, 1
- Chlorocyclohexane and chlorobenzene degradation: 1, 1
- Benzoxazinoid biosynthesis: 1, 1
- Biosynthesis of vancomycin group antibiotics: 1, 1
- Tetracycline biosynthesis: 1, 4
- Aflatoxin biosynthesis: 1, 4
- Biosynthesis of type II polyketide products: 1, 2
- Linoleic acid metabolism: 1, 1
- Zeatin biosynthesis: 1, 1
- Penicillin and cephalosporin biosynthesis: 1, 1
- Biosynthesis of ansamycins: 1, 6

Biomass reaction BIOMASS_REACTION: glycine + L-tyrosine zwitterion + L-aspartate(1-) + L-lysinium(1+) + L-threonine zwitterion + L-isoleucine zwitterion + L-leucine zwitterion + L-valine zwitterion + L-argininium(1+) + L-asparagine zwitterion + glutamate(1-) + L-glutamine zwitterion + L-proline + L-histidine zwitterion + L-alanine zwitterion + L-serine + L-cysteine zwitterion + L-methionine zwitterion + L-phenylalanine + L-tryptophan zwitterion + AMP + GMP(3-) + CMP + UMP(2-) + dAMP + dGMP(2-) + dCMP(2-) + dTMP + glycogen + ATP => ADP + phosphate + biomass